AGORA2 Streptococcus pneumoniae GA49447: Phenylalanine metabolism
Organism: Streptococcus pneumoniae GA49447
11 reactions and 12 genes.

1. 3-deoxy-D-arabino-heptulosonate 7-phosphate synthetase, EC 4.1.2.15
   D-Erythrose 4-phosphate + H2O + Phosphoenolpyruvate -> 2-Dehydro-3-deoxy-D-arabino-heptonate 7-phosphate + phosphate  (cytosol)
   Genes: unknown gene and (SPAR113_RS11775 or SPAR113_RS11770) and unknown gene

2. 3-dehydroquinate synthase, EC 4.2.3.4
   2-Dehydro-3-deoxy-D-arabino-heptonate 7-phosphate -> 3-Dehydroquinate + phosphate  (cytosol)
   Genes: SPAR113_RS10220

3. 3-dehydroquinate dehydratase, irreversible, EC 4.2.1.10
   3-Dehydroquinate -> 3-Dehydroshikimate + H2O  (cytosol)
   Genes: SPAR113_RS10230

4. shikimate dehydrogenase, EC 1.1.1.25
   3-Dehydroshikimate + H+ + NADPH <-> NADP+ + Shikimate  (cytosol)
   Genes: SPAR113_RS10225

5. shikimate kinase, EC 2.7.1.71
   ATP + Shikimate -> ADP + H+ + Shikimate 5-phosphate  (cytosol)
   Genes: 760854.3.1390_1.peg

6. 3-phosphoshikimate 1-carboxyvinyltransferase, EC 2.5.1.19
   Phosphoenolpyruvate + Shikimate 5-phosphate <-> 5-O-(1-Carboxyvinyl)-3-phosphoshikimate + phosphate  (cytosol)
   Genes: 760854.3.1391_6.peg

7. chorismate synthase, EC 4.2.3.5
   5-O-(1-Carboxyvinyl)-3-phosphoshikimate -> chorismate + phosphate  (cytosol)
   Genes: 760854.3.1394_9.peg

8. chorismate mutase, EC 5.4.99.5
   chorismate -> Prephenate  (cytosol)
   Genes: 760854.3.1323_10.peg

9. L-arogenate:2-oxoglutarate aminotransferase, EC 2.6.1.57
   L-Arogenate + Oxaloacetate <-> L-aspartate + Prephenate  (cytosol)
   Genes: 760854.3.1547_21.peg or 760854.3.78_18.peg

10. prephenate dehydratase, EC 4.2.1.51
   H+ + Prephenate -> CO2 + H2O + keto-phenylpyruvate  (cytosol)
   Genes: 760854.3.1389_13.peg

11. Phenylalanine Transaminase, EC 2.6.1.1, 2.6.1.42, 2.6.1.5, 2.6.1.57, 2.6.1.58, 2.6.1.9
   2-Oxoglutarate + L-phenylalanine <-> L-glutamate + keto-phenylpyruvate  (cytosol)
   Genes: 760854.3.1547_21.peg or 760854.3.78_18.peg

Genes: 760854.3.1323_10.peg, 760854.3.1394_9.peg, SPAR113_RS11775, SPAR113_RS11770, SPAR113_RS10220, SPAR113_RS10230, 760854.3.1547_21.peg, 760854.3.78_18.peg, 760854.3.1389_13.peg, 760854.3.1391_6.peg, SPAR113_RS10225, 760854.3.1390_1.peg